Glycolysis / Gluconeogenesis in [Bacteroides] sp. 43 108 (metagenomic species pangenome msp_0646)
Subsystem of Gut microbiome atlas model msp_0646, a genome-scale metabolic model of [Bacteroides] sp. 43 108 (metagenomic species pangenome msp_0646). It holds 17 reactions.
The model file names no subsystems; reactions are grouped by the subsystem or pathway that their identifiers have in BiGG, VMH, KEGG or MetaCyc, so a group may be only a fragment of its pathway.

reaction | equation | compartment | EC | gene rule | PMID
Acetate:CoA ligase (AMP-forming) | ATP + CoA + Acetate + H+ => PPi + AMP + Acetyl-CoA | cytosol | 6.2.1.1 | - | -
ATP:oxaloacetate carboxy-lyase (transphosphorylating) | ATP + Oxaloacetate + H+ => ADP + CO2 + Phosphoenolpyruvate | cytosol | 4.1.1.49 | - | -
ATP:pyruvate O2-phosphotransferase | ADP + Phosphoenolpyruvate => ATP + Pyruvate | cytosol | 2.7.1.40 | - | -
pyruvate:thiamin diphosphate acetaldehydetransferase | Pyruvate + TPP + H+ => CO2 + 2-Hydroxyethyl-ThPP | cytosol | 1.2.4.1, 2.2.1.6, 4.1.1.1 | - | -
pyruvate:ferredoxin 2-oxidoreductase (CoA-acetylating) | CoA + Pyruvate + 2 Oxidizedferredoxin => CO2 + Acetyl-CoA + 2 H+ + 2 Reducedferredoxin | cytosol | 1.2.7.1 | - | -
2-Phospho-D-glycerate hydro-lyase | 2-Phospho-D-glycerate <=> H2O + Phosphoenolpyruvate | cytosol | 4.2.1.11 | - | -
alpha-D-Glucose 1-phosphate 1,6-phosphomutase | Glucose-1-phosphate <=> D-glucose-6-phosphate | cytosol | 5.4.2.2, 5.4.2.5 | - | -
alpha-D-Glucose 6-phosphate ketol-isomerase | D-glucose-6-phosphate <=> beta-D-Glucose 6-phosphate | cytosol | 5.1.3.15, 5.3.1.9 | - | -
beta-D-Glucose 6-phosphate ketol-isomerase | beta-D-Glucose 6-phosphate <=> D-fructose-6-phosphate | cytosol | 5.3.1.9 | - | -
D-Glyceraldehyde-3-phosphate ketol-isomerase | Glyceraldehyde3-phosphate <=> Glycerone-phosphate | cytosol | 5.3.1.1 | - | -
D-Glyceraldehyde-3-phosphate:NAD+ oxidoreductase(phosphorylating) | NAD + Phosphate + Glyceraldehyde3-phosphate <=> NADH + 1,3-Bisphospho-D-glycerate | cytosol | 1.2.1.12, 1.2.1.13, 1.2.1.59 | - | -
ATP:3-phospho-D-glycerate 1-phosphotransferase | ADP + 1,3-Bisphospho-D-glycerate => ATP + H+ + 3-Phosphoglycerate | cytosol | 2.7.2.3 | - | -
2-Phospho-D-glycerate 2,3-phosphomutase | 2-Phospho-D-glycerate <=> 3-Phosphoglycerate | cytosol | 5.4.2.1, 5.4.2.4 | - | -
alpha-D-Glucose 1-epimerase | D-Glucose <=> beta-D-Glucose | cytosol | 5.1.3.3 | - | -
ATP:D-glucose 6-phosphotransferase | ATP + beta-D-Glucose => ADP + beta-D-Glucose 6-phosphate | cytosol | 2.7.1.1, 2.7.1.2 | - | -
Arbutin 6-phosphate glucohydrolase | H2O + Arbutin-6P => Quinol + beta-D-Glucose 6-phosphate | cytosol | 3.2.1.86 | - | -
Salicin 6-phosphate glucohydrolase | H2O + Salicin-6P => beta-D-Glucose 6-phosphate + Saligenin | cytosol | 3.2.1.86 | - | -